AGORA2 Escherichia coli KTE115: Primary amine metabolism
Organism: Escherichia coli KTE115
3 reactions and 4 genes.

1. Octopamine hydro-lyase (deaminating)
   p-Hydroxyphenylethanolamine <=> (4-hydroxyphenyl)acetaldehyde + Ammonium  (cytosol)
   Genes: WP_001551380.1 or A1Y1_RS11840

2. NADH:trimethylamine-N-oxide oxidoreductase, irreversible
   FAD + H2O + trimethylamine => FADH2 + H+ + Trimethylamine N-oxide  (cytosol)
   Genes: A1Y1_RS18480 or A1Y1_RS13940

3. NADH:trimethylamine-N-oxide oxidorductase, irreversible
   2 H+ + NADH + Trimethylamine N-oxide => H2O + NAD+ + trimethylamine  (cytosol)
   Genes: A1Y1_RS13940 or A1Y1_RS18480

Genes: A1Y1_RS18480, A1Y1_RS13940, WP_001551380.1, A1Y1_RS11840